amygdalin and prunasin degradation in an organism or community that the file does not name
Subsystem of L_acidophilus_NCFM (cumbof/muODE), a genome-scale metabolic model of an organism or community that the file does not name. It holds 3 reactions and 1 gene.

reaction | equation | compartment | EC | gene rule | PMID
rxn01860_c0: (R)-Prunasin beta-D-glucohydrolase | H2O + (R)-Prunasin → D-Glucose + Mandelonitrile | cytosol | 3.2.1.118 | NC_006814_3_143 | -
rxn15342_c0: (R)-Prunasin beta-D-glucohydrolase | H2O + (R)-Prunasin → beta-D-Glucose + Mandelonitrile | cytosol | 3.2.1.118 | NC_006814_3_143 | -
rxn15343_c0: (R)-Prunasin beta-D-glucohydrolase | H2O + (R)-Prunasin → Mandelonitrile + ALPHA-D-GLUCOSE | cytosol | 3.2.1.118 | NC_006814_3_143 | -